Organism: Saccharomyces cerevisiae
Category: Metabolic

## Description
The biosynthesis of cardiolipin (CL) begins in the endoplasmic reticulum. Glycerone phosphate interacts with an NADPH resulting in the release of NADP and glycerol 3-phosphate. Glycerol 3-phosphate reacts with glycerol-3-phosphate O-acyltransferase resulting in the release of 1-acyl-sn-glycerol 3-phosphate (lysophosphatidic acid or LysoPA). The resulting compound reacts with an acyl-CoA via lysophosphatidate acyltransferase, resulting in the release of a phosphatidic acid (PA or 1,2-diacyl-sn-glycerol 3-phosphate). Phosphatidic acid is transported to the mitochondrial outer membrane. Once in, it gets transported into the mitochondrial inner membrane. The phosphatidic acid reacts with cytidine triphosphate through a phosphatidate cytidyltransferase resulting in the release of a CDP-diacylglycerol (CDP-DG). The resulting compound reacts with a glycerol 3-phosphate through a CDP-diacylglycerol-glycerol-3-phosphate 3-phosphatidyltransferase resulting in the release of cytidine monophosphate and phosphatidylglycerophosphate (PGP). PGP reacts with phosphatidylglycerophosphatase GEP4 resulting in the release of phosphatidylglycerol (PG). PG reacts with a CDP-DG through a cardiolipin synthase resulting in the release of CL and cytidine monophosphate. Cardiolipin remodelling begins with the removal of an acyl chain to form 1-monolysocardiolipin (1-MLCL) via the lipase Cld1p. This is followed by the enzyme Taz1p transferring an acyl chain from a phospholipid (e.g. phosphatidylcholine) to reform cardiolipin.

## Steps
1. Hydrogen Ion + Glycerone phosphate + NADPH => NADP + Glycerol 3-phosphate
2. (2E)-Hexadecenoyl-CoA + Glycerol 3-phosphate => Coenzyme A + 1-palmitoylglycerol 3-phosphate; enzyme: Glycerol-3-phosphate O-acyltransferase (GPT2, SCT1)
3. Palmityl-CoA + 1-palmitoylglycerol 3-phosphate => Coenzyme A + PA(14:0/16:1(9Z)); enzyme: oleoyl-CoA: lysophosphatidate acyltransferase (LOA1, ALE1, TGL4, SLC1, TGL5)
4. Transport: PA(14:0/16:1(9Z)) [Mitochondrial Outer Membrane] => PA(14:0/16:1(9Z)) [Inner Membrane]; transporter: Ups1/Mdm35p heterodimer (UPS1, MDM35)
5. Transport: PA(14:0/16:1(9Z)) [Endoplasmic Reticulum] => PA(14:0/16:1(9Z)) [Mitochondrial Outer Membrane]; transporter: ERMES COMPLEX (MMM1, MDM12, MDM10, MDM34)
6. Cytidine triphosphate + Hydrogen Ion + PA(14:0/16:1(9Z)) => CDP-DG(14:0/16:1(9Z)) + Pyrophosphate; enzyme: Phosphatidate cytidylyltransferase (CDS1, TAM41); EC 2.7.7.41
7. CDP-DG(14:0/16:1(9Z)) + Glycerol 3-phosphate => Cytidine monophosphate + PGP(14:0/16:1(9Z)) + Hydrogen Ion; enzyme: CDP-diacylglycerol--glycerol-3-phosphate 3-phosphatidyltransferase (PGS1); EC 2.7.8.5
8. Water + PGP(14:0/16:1(9Z)) => PG(14:0/16:1(9Z)) + Phosphate; enzyme: Phosphatidylglycerophosphatase GEP4, mitochondrial (GEP4); EC 3.1.3.27
9. PG(14:0/16:1(9Z)) + CDP-DG(18:0/24:1(9Z)) => Cytidine monophosphate + CL(14:0/16:1(9Z)/18:0/24:1(9Z)) + Hydrogen Ion; enzyme: Cardiolipin synthase (CMP-forming) (CRD1); EC 2.7.8.41
10. CL(14:0/16:1(9Z)/18:0/24:1(9Z)) => CL(14:0/16:1(9Z)/18:0/24:1(9Z)) (the change is not specified)
11. CL(14:0/16:1(9Z)/18:0/24:1(9Z)) => 1-MLCL(0:0/16:0/16:0/16:0); enzyme: lipase Cldp1 (CENPK1137D_3078)
12. 1-MLCL(0:0/16:0/16:0/16:0) => 2-MLCL(16:0/16:0/16:0/0:0)
13. 2-MLCL(16:0/16:0/16:0/0:0) => 2-MLCL(16:0/16:0/16:0/0:0) (the change is not specified)
14. 2-MLCL(16:0/16:0/16:0/0:0) => CL(14:0/16:1(9Z)/18:0/24:1(9Z)); enzyme: transacylase Taz1p (CENPK1137D_1833)

## Proteins
Glycerol-3-phosphate O-acyltransferase 2 (GPT2, P36148); Glycerol-3-phosphate O-acyltransferase 1 (SCT1, P32784); acyl-CoA:lyso-phospholipid acyltransferase (ALE1, Q08548); Probable 1-acyl-sn-glycerol-3-phosphate acyltransferase (SLC1, P33333); Lipase 4 (TGL4, P36165); Lysophosphatidic acid:oleoyl-CoA acyltransferase 1 (LOA1, Q06508); Lipase 5 (TGL5, Q12043); CDP-diacylglycerol--glycerol-3-phosphate 3-phosphatidyltransferase (PGS1, P25578); Phosphatidate cytidylyltransferase, mitochondrial (TAM41, P53230); Phosphatidylglycerophosphatase GEP4, mitochondrial (GEP4, P38812); Protein UPS1, mitochondrial (UPS1, Q05776); Mitochondrial distribution and morphology protein 34 (MDM34, P53083); Phosphatidate cytidylyltransferase (CDS1, P38221); Mitochondrial distribution and morphology protein 35 (MDM35, O60200); Maintenance of mitochondrial morphology protein 1 (MMM1, P41800); Mitochondrial distribution and morphology protein 10 (MDM10, P18409); Mitochondrial distribution and morphology protein 12 (MDM12, Q92328); Cardiolipin synthase (CMP-forming) (CRD1, Q07560); lipase Cldp1 (CENPK1137D_3078, N1P9W4); transacylase Taz1p (CENPK1137D_1833, N1NWI7)

## Metabolites
(2E)-Hexadecenoyl-CoA; 1-MLCL(0:0/16:0/16:0/16:0); 1-palmitoylglycerol 3-phosphate; 2-MLCL(16:0/16:0/16:0/0:0); CDP-DG(14:0/16:1(9Z)); CDP-DG(18:0/24:1(9Z)); CL(14:0/16:1(9Z)/18:0/24:1(9Z)); Coenzyme A; Cytidine monophosphate; Cytidine triphosphate; Glycerol 3-phosphate; Glycerone phosphate; Hydrogen Ion; NADP; NADPH; PA(14:0/16:1(9Z)); PG(14:0/16:1(9Z)); PGP(14:0/16:1(9Z)); Palmityl-CoA; Phosphate; Pyrophosphate; Water

Pathway: Cardiolipin Biosynthesis CL(14:0/16:1(9Z)/18:0/24:1(9Z)) (SMP0008333, PW009191)